SRR9205982.asm1 (Gibbons-Lab/2021_microbiome_course_data): Fructose and mannose metabolism
Organism: an organism or community that the file does not name
6 reactions and 4 genes.
The model file names no subsystems; reactions are grouped by the subsystem or pathway that their identifiers have in BiGG, VMH, KEGG or MetaCyc, so a group may be only a fragment of its pathway.

1. A6PAG
   ATP + D-Galactose => ADP + D-Galactose 6-phosphate + H+  (cytosol)

2. CD6P
   CTP + D-Fructose 6-phosphate => CDP + D-Fructose 1,6-bisphosphate + H+  (cytosol)
   Genes: k141_5_106

3. D Fructose 1 phosphate D glyceraldehyde 3 phosphate lyase (FBA2), EC 4.1.2.13
   D-Fructose 1-phosphate <=> Dihydroxyacetone phosphate + D-Glyceraldehyde  (cytosol)
   Genes: k141_60_416

4. ID6P
   D-Fructose 6-phosphate + ITP => D-Fructose 1,6-bisphosphate + H+ + IDP  (cytosol)
   Genes: k141_5_106

5. Mannose 1 phosphate guanylyltransferase (MAN1PT), EC 2.7.7.13
   GTP + H+ + D-Mannose 1-phosphate => GDP-D-mannose + Diphosphate  (cytosol)
   Genes: k141_40_24 or k141_83_1

6. UTP:D-fructose-6-phosphate 1-phosphotransferase EC:2.7.1.11 (r0191)
   D-Fructose 6-phosphate + UTP => D-Fructose 1,6-bisphosphate + H+ + UDP  (cytosol)
   Genes: k141_5_106